Peptide metabolism in Bacillus thuringiensis serovar pakistani str T13001
Subsystem of AGORA2 Bacillus thuringiensis serovar pakistani str T13001, a genome-scale metabolic model of Bacillus thuringiensis serovar pakistani str T13001, version 2.01. It holds 18 reactions and 7 genes.

1. Hydrolysis of L-alanyl-L-aspartate, EC 3.4.11.23
   L-alanyl-L-aspartate + H2O <-> L-alanine + L-aspartate  (cytosol)
   Genes: (BTHUR0005_RS07645 or BTHUR0005_RS00625 or BTHUR0005_RS25835) or BTHUR0005_RS23665 or (BTHUR0005_RS18195 or BTHUR0005_RS20080) or BTHUR0005_RS11610
   MetaNetX MNXR63966

2. Hydrolysis of L-alanyl-L-glutamine, EC 3.4.11.23
   L-alanyl-L-glutamine + H2O <-> L-alanine + L-glutamine  (cytosol)
   Genes: (BTHUR0005_RS25835 or BTHUR0005_RS00625 or BTHUR0005_RS07645) or BTHUR0005_RS23665 or (BTHUR0005_RS18195 or BTHUR0005_RS20080) or BTHUR0005_RS11610
   MetaNetX MNXR63967

3. Hydrolysis of L-alanyl-L-glutamate, EC 3.4.11.23
   L-alanyl-L-glutamate + H2O <-> L-alanine + L-glutamate  (cytosol)
   Genes: (BTHUR0005_RS07645 or BTHUR0005_RS25835 or BTHUR0005_RS00625) or BTHUR0005_RS23665 or (BTHUR0005_RS20080 or BTHUR0005_RS18195) or BTHUR0005_RS11610
   MetaNetX MNXR46338

4. Hydrolysis of L-alanylglycine, EC 3.4.11.23
   L-alanylglycine + H2O <-> L-alanine + Glycine  (cytosol)
   Genes: (BTHUR0005_RS00625 or BTHUR0005_RS25835 or BTHUR0005_RS07645) or BTHUR0005_RS23665 or (BTHUR0005_RS18195 or BTHUR0005_RS20080) or BTHUR0005_RS11610
   MetaNetX MNXR63968

5. Hydrolysis of L-alanyl-L-histidine, EC 3.4.11.23
   L-alanyl-L-histidine + H2O <-> L-alanine + L-histidine  (cytosol)
   Genes: (BTHUR0005_RS07645 or BTHUR0005_RS25835 or BTHUR0005_RS00625) or BTHUR0005_RS23665 or (BTHUR0005_RS18195 or BTHUR0005_RS20080) or BTHUR0005_RS11610
   MetaNetX MNXR63969

6. Hydrolysis of L-alanyl-L-leucine, EC 3.4.11.23
   L-alanyl-L-leucine + H2O <-> L-alanine + L-leucine  (cytosol)
   Genes: (BTHUR0005_RS07645 or BTHUR0005_RS25835 or BTHUR0005_RS00625) or BTHUR0005_RS23665 or (BTHUR0005_RS18195 or BTHUR0005_RS20080) or BTHUR0005_RS11610
   MetaNetX MNXR14387

7. Hydrolysis of L-alanyl-L-threonine, EC 3.4.11.23
   L-alanyl-L-threonine + H2O <-> L-alanine + L-threonine  (cytosol)
   Genes: (BTHUR0005_RS25835 or BTHUR0005_RS00625 or BTHUR0005_RS07645) or BTHUR0005_RS23665 or (BTHUR0005_RS20080 or BTHUR0005_RS18195) or BTHUR0005_RS11610
   MetaNetX MNXR80879

8. Hydrolysis of L-methionyl-L-alanine, EC 3.4.11.23
   H2O + L-methionyl-L-alanine <-> L-alanine + L-methionine  (cytosol)
   Genes: (BTHUR0005_RS07645 or BTHUR0005_RS25835 or BTHUR0005_RS00625) or BTHUR0005_RS23665 or (BTHUR0005_RS20080 or BTHUR0005_RS18195) or BTHUR0005_RS11610
   MetaNetX MNXR80876

9. Hydrolysis of Glycyl-L-methionine, EC 3.4.11.23
   Glycyl-L-methionine + H2O <-> Glycine + L-methionine  (cytosol)
   Genes: (BTHUR0005_RS25835 or BTHUR0005_RS00625 or BTHUR0005_RS07645) or BTHUR0005_RS23665 or (BTHUR0005_RS20080 or BTHUR0005_RS18195) or BTHUR0005_RS11610
   MetaNetX MNXR63965

10. Hydrolysis of Glycyl-L-asparagine, EC 3.4.11.23
   Glycyl-L-asparagine + H2O <-> L-asparagine + Glycine  (cytosol)
   Genes: (BTHUR0005_RS07645 or BTHUR0005_RS25835 or BTHUR0005_RS00625) or BTHUR0005_RS23665 or (BTHUR0005_RS18195 or BTHUR0005_RS20080) or BTHUR0005_RS11610
   MetaNetX MNXR63971

11. Hydrolysis of Glycyl-L-aspartate, EC 3.4.11.23
   Glycyl-L-aspartate + H2O <-> L-aspartate + Glycine  (cytosol)
   Genes: (BTHUR0005_RS07645 or BTHUR0005_RS00625 or BTHUR0005_RS25835) or BTHUR0005_RS23665 or (BTHUR0005_RS18195 or BTHUR0005_RS20080) or BTHUR0005_RS11610
   MetaNetX MNXR63975

12. Hydrolysis of Glycyl-L-glutamine, EC 3.4.11.23
   Glycyl-L-glutamine + H2O <-> L-glutamine + Glycine  (cytosol)
   Genes: (BTHUR0005_RS00625 or BTHUR0005_RS25835 or BTHUR0005_RS07645) or BTHUR0005_RS23665 or (BTHUR0005_RS18195 or BTHUR0005_RS20080) or BTHUR0005_RS11610
   MetaNetX MNXR63972

13. Hydrolysis of Glycyl-L-glutamate, EC 3.4.11.23
   Glycyl-L-glutamate + H2O <-> L-glutamate + Glycine  (cytosol)
   Genes: (BTHUR0005_RS00625 or BTHUR0005_RS25835 or BTHUR0005_RS07645) or BTHUR0005_RS23665 or (BTHUR0005_RS20080 or BTHUR0005_RS18195) or BTHUR0005_RS11610
   MetaNetX MNXR63973

14. Hydrolysis of Glycylleucine, EC 3.4.11.2
   Glycylleucine + H2O <-> Glycine + L-leucine  (cytosol)
   Genes: (BTHUR0005_RS25835 or BTHUR0005_RS00625 or BTHUR0005_RS07645) or BTHUR0005_RS23665 or (BTHUR0005_RS20080 or BTHUR0005_RS18195) or BTHUR0005_RS11610
   MetaNetX MNXR100349

15. Hydrolysis of Glycylphenylalanine, EC 3.4.11.2
   Glycylphenylalanine + H2O <-> Glycine + L-phenylalanine  (cytosol)
   Genes: (BTHUR0005_RS07645 or BTHUR0005_RS00625 or BTHUR0005_RS25835) or BTHUR0005_RS23665 or (BTHUR0005_RS18195 or BTHUR0005_RS20080) or BTHUR0005_RS11610
   MetaNetX MNXR100357

16. Hydrolysis of Prolylglycine, EC 3.4.13.18
   Glycylproline + H2O <-> Glycine + L-proline  (cytosol)
   Genes: (BTHUR0005_RS07645 or BTHUR0005_RS25835 or BTHUR0005_RS00625) or BTHUR0005_RS23665 or (BTHUR0005_RS18195 or BTHUR0005_RS20080) or BTHUR0005_RS11610
   MetaNetX MNXR100360

17. Hydrolysis of Glycyl-L-tyrosine, EC 3.4.11.23
   Glycyl-L-tyrosine + H2O <-> Glycine + L-tyrosine  (cytosol)
   Genes: (BTHUR0005_RS25835 or BTHUR0005_RS00625 or BTHUR0005_RS07645) or BTHUR0005_RS23665 or (BTHUR0005_RS20080 or BTHUR0005_RS18195) or BTHUR0005_RS11610
   MetaNetX MNXR29607

18. Gly-Cys aminopeptidase
   Gly-Cys + H2O -> L-cysteine + Glycine  (cytosol)
   Genes: (BTHUR0005_RS25835 or BTHUR0005_RS00625 or BTHUR0005_RS07645) or BTHUR0005_RS23665 or (BTHUR0005_RS20080 or BTHUR0005_RS18195) or BTHUR0005_RS11610
   MetaNetX MNXR29604

Genes: BTHUR0005_RS07645, BTHUR0005_RS00625, BTHUR0005_RS25835, BTHUR0005_RS23665, BTHUR0005_RS18195, BTHUR0005_RS20080, BTHUR0005_RS11610